AGORA2 Escherichia coli 3 4870: Galactose metabolism
Organism: Escherichia coli 3 4870
15 reactions and 21 genes.

reaction | equation | compartment | EC | gene rule | PMID
2-dehydro-3-deoxy-6-phosphogalactonate aldolase | 2-Dehydro-3-deoxy-D-galactonate 6-phosphate <=> Glyceraldehyde 3-phosphate + Pyruvate | cytosol | 4.1.2.21 | BC29_RS06490 | -
Tagatose-bisphosphate aldolase | D-Tagatose 1,6-biphosphate <=> Dihydroxyacetone phosphate + Glyceraldehyde 3-phosphate | cytosol | 4.1.2.40 | BC29_RS06115 | -
galactose-6-phosphate isomerase | 6-Phospho-D-galactose <=> D-Tagatose 6-phosphate | cytosol | 5.3.1.26 | BC29_RS23480 or WP_000151715.1 | -
Galactitol-1-phosphate dehydrogenase | Galactitol 1-phosphate + NAD+ <=> H+ + NADH + D-Tagatose 6-phosphate | cytosol | 1.1.1.251 | (BC29_RS11215 or WP_000844219.1) or (WP_000844219.1 or BC29_RS11215) | -
galactitol-1-phosphate:NAD+ oxidoreductase | Galactitol 1-phosphate + NAD+ <=> L-Tagatose 6-phosphate + NADH | cytosol | - | BC29_RS11215 or WP_000844219.1 | -
3-Ketolactose galactohydrolase | 3-Ketolactose + H2O <=> 3-Keto-beta-D-galactose + beta D-glucose | cytosol | - | WP_000177948.1 or BC29_RS21985 | -
b-galactosidase | H2O + Lactose => D-Galactose + D-glucose | cytosol | 3.2.1.23 | (WP_000177948.1 or BC29_RS21985) or (WP_000177948.1 or BC29_RS21985) | -
D-Galactose:NAD+ 1-oxidoreductase | D-Galactose + H+ + NADH <=> galactitol + NAD+ | cytosol | - | WP_001186359.1 | -
D-Galactose:NADP+ 1-Oxidoreductase | D-Galactose + H+ + NADPH <=> galactitol + NADP+ | cytosol | 1.1.1.21 | WP_001186359.1 | -
Galactokinase | ATP + D-Galactose => ADP + D-galactopyranose 1-phosphate + H+ | cytosol | 2.7.1.6 | BC29_RS20040 or WP_000053415.1 | -
Galactose-1-Phosphate Uridylyltransferase | D-galactopyranose 1-phosphate + H+ + UTP <=> Diphosphate + UDP-D-galactose(2-) | cytosol | 2.7.7.10, 2.7.7.64 | WP_000191541.1 or BC29_RS20035 | -
UDPglucose 4-Epimerase | UDPglucose <=> UDP-D-galactose(2-) | cytosol | 5.1.3.2 | WP_001265443.1 or BC29_RS20030 or BC29_RS11425 | -
UDPglucose-Hexose-1-Phosphate Uridylyltransferase | D-galactopyranose 1-phosphate + UDPglucose <=> D-Glucose 1-phosphate + UDP-D-galactose(2-) | cytosol | 2.7.7.12 | - | -
UTP-Glucose-1-Phosphate Uridylyltransferase | D-Glucose 1-phosphate + H+ + UTP <=> Diphosphate + UDPglucose | cytosol | 2.7.7.9 | BC29_RS11430 or WP_000718995.1 or WP_000183060.1 or BC29_RS16135 | -
1,4-Lactone hydroxyacylhydrolase | 1,4-Lactone + H2O <=> 4-Hydroxyacid + H+ | cytosol | - | WP_000635546.1 | -

Genes: BC29_RS06490, WP_001186359.1, BC29_RS23480, WP_000151715.1, BC29_RS20040, WP_000053415.1, WP_000191541.1, BC29_RS20035, BC29_RS11430, WP_000718995.1, WP_000183060.1, BC29_RS16135, BC29_RS11215, WP_000844219.1, WP_000177948.1, BC29_RS21985, WP_000635546.1, BC29_RS06115, WP_001265443.1, BC29_RS20030, BC29_RS11425